The Consensus Genome-Scale Metabolic Model of Yeast (hongzhonglu/digital_cell_course): Pentose and glucuronate interconversions
Organism: Saccharomyces cerevisiae S288C
6 reactions and 2 genes.

1. arabinose reductase, EC 1.1.1.-, 1.1.1.21
   H+ + L-arabinose + NADPH => L-arabinitol + NADP(+)  (cytoplasm)
   Genes: GRE3 [YHR104W]

2. L-arabinitol:NAD+ 4-oxidoreductase (L-xylulose-forming), EC 1.1.1.12
   L-arabinitol + NAD => H+ + NADH + L-xylulose  (cytoplasm)
   Note: added after the Biolog update (PR #149); rhea:16381;D-arabinose_C Source | MetaNetX ID curated (PR #220)

3. Xylitol:NADP+ 4-oxidoreductase (L-xylulose-forming), EC 1.1.1.10
   H+ + NADPH + L-xylulose <=> NADP(+) + xylitol  (cytoplasm)
   Note: added after the Biolog update (PR #149); rhea:17025;D-arabinose_C Source

4. xylose reductase, EC 1.1.1.-, 1.1.1.21
   D-xylose + H+ + NADPH => NADP(+) + xylitol  (cytoplasm)
   Genes: GRE3 [YHR104W]

5. D-arabinitol:NAT 4-oxidoreductase, EC 1.1.1.11
   NAD + D-arabinitol => D-xylulose + H+ + NADH  (cytoplasm)
   Note: added after the Biolog update (PR #149); rhea:17921;D-arabinose_C Source

6. xylulokinase, EC 2.7.1.17
   ATP + D-xylulose => ADP + D-xylulose 5-phosphate + H+  (cytoplasm)
   Genes: XKS1 [YGR194C]